Entner-Doudoroff pathway III (semi-phosphorylative) in Coprococcus eutactus ATCC 27759
Subsystem of Generated by homology with MetaCyc database (JunGeng/Microbiota-D3), a genome-scale metabolic model of Coprococcus eutactus ATCC 27759. It holds 3 reactions and 4 genes.

1. 2,3-bisphosphoglycerate-independent phosphoglycerate mutase;2,3-bisphosphoglycerate-dependent phosphoglycerate mutase;cofactor-independent phosphoglycerate mutase, EC 5.4.2.12
   2-phospho-D-glycerate <-> 3-phospho-D-glycerate  (system)
   Genes: gpmI or NQ536_RS03340
   Rhea 15904; KEGG R01518

2. enolase;phosphoglycerate enolase;phosphopyruvate hydratase, EC 4.2.1.11
   2-phospho-D-glycerate <-> phosphoenolpyruvate + H2O  (system)
   Genes: eno
   Rhea 10167; KEGG R00658

3. pyruvate kinase, EC 2.7.1.40
   ADP + phosphoenolpyruvate + H+ -> ATP + pyruvate  (system)
   Genes: pyk
   Rhea 18157; KEGG R00200

Genes: gpmI, NQ536_RS03340, eno, pyk